Glutamate metabolism in Listeria monocytogenes ATCC 19115
Subsystem of Listeria_monocytogenes_4b_F2365 (opencobra/cobratoolbox), a genome-scale metabolic model of Listeria monocytogenes ATCC 19115. It holds 7 reactions and 8 genes.

1. D-alanine transaminase (ALATA_D), EC 2.6.1.21
   2-Oxoglutarate + D-alanine ⇌ D-Glutamate + pyruvate  (cytosol)
   Genes: 265669.14.peg.1629

2. glutamate racemase (GLUR), EC 5.1.1.3
   D-Glutamate ⇌ L-glutamate(1-)  (cytosol)
   Genes: 265669.14.peg.1241

3. Glutamine Synthetase (GLNS), EC 6.3.1.2
   ATP + L-glutamate(1-) + Ammonium → ADP + L-glutamine + H+ + phosphate  (cytosol)
   Genes: 265669.14.peg.1309

4. L-Glutamate:NADP+ oxidoreductase (transaminating) (GLUOX)
   2 L-glutamate(1-) + NADP+ ⇌ 2-Oxoglutarate + L-glutamine + H+ + NADPH  (cytosol)
   Genes: 265669.14.peg.1744 and 265669.14.peg.1745

5. glutamate dehydrogenase (NADP) (GLUDy), EC 1.4.1.13, 1.4.1.3, 1.4.1.4
   L-glutamate(1-) + H2O + NADP+ ⇌ 2-Oxoglutarate + H+ + NADPH + Ammonium  (cytosol)
   Genes: 265669.14.peg.584

6. glutamate synthase (NADPH) (GLUSy), EC 1.4.1.13
   2-Oxoglutarate + L-glutamine + H+ + NADPH → 2 L-glutamate(1-) + NADP+  (cytosol)
   Genes: 265669.14.peg.1744 and 265669.14.peg.1745

7. Glutamate Decarboxylase (GLUDC), EC 4.1.1.15
   L-glutamate(1-) + H+ → 4-Aminobutanoate + CO2  (cytosol)
   Genes: 265669.14.peg.2395 or 265669.14.peg.2325